One subsystem of Psychrobacter_sp_S23_bc19_testmultiplegenomes (TheMEMOLab/SalmonMicrobialGenomeAtlas_SMGA), a genome-scale metabolic model of an organism or community that the file does not name: 16 reactions and 24 genes.
The model file names no subsystems; reactions are grouped by the subsystem or pathway that their identifiers have in BiGG, VMH, KEGG or MetaCyc, so a group may be only a fragment of its pathway.

1. Carbon dioxide ammonia ligase ADP forming carbamate phosphorylating, EC 6.3.4.16, 6.3.4.16-
   2 ATP + H2O + CO2 + Ammonium → 3 H+ + 2 ADP + Phosphate + Carbamoyl phosphate  (cytosol)
   Genes: Psychrobacter_sp._S23_bc19__testmultiplegenomes.RAST.CDS.495

2. L Asparagine amidohydrolase, EC 3.5.1.1, 3.5.1.38
   H2O + L-Asparagine → Ammonium + L-Aspartate  (cytosol)
   Genes: Psychrobacter_sp._S23_bc19__testmultiplegenomes.RAST.CDS.1799

3. L Aspartate 2 oxoglutarate aminotransferase, EC 2.6.1.1
   2-Oxoglutarate + L-Aspartate ⇌ L-Glutamate + Oxaloacetate  (cytosol)
   Genes: Psychrobacter_sp._S23_bc19__testmultiplegenomes.RAST.CDS.1117 or Psychrobacter_sp._S23_bc19__testmultiplegenomes.RAST.CDS.1154 or (Psychrobacter_sp._S23_bc19__testmultiplegenomes.RAST.CDS.721 or Psychrobacter_sp._S23_bc19__testmultiplegenomes.RAST.CDS.995)

4. L Glutamate NADP plus oxidoreductase transaminating, EC 1.4.1.13
   NADP+ + 2 L-Glutamate ⇌ H+ + NADPH + 2-Oxoglutarate + L-Glutamine  (cytosol)
   Genes: Psychrobacter_sp._S23_bc19__testmultiplegenomes.RAST.CDS.142 and Psychrobacter_sp._S23_bc19__testmultiplegenomes.RAST.CDS.141

5. L glutamate NAD plus oxidoreductase deaminating, EC 1.4.1.2, 1.4.1.3, 1.4.1.4
   H2O + NAD+ + L-Glutamate ⇌ H+ + Ammonium + NADH + 2-Oxoglutarate  (cytosol)
   Genes: Psychrobacter_sp._S23_bc19__testmultiplegenomes.RAST.CDS.1380

6. L Glutamate NADP plus oxidoreductase deaminating, EC 1.4.1.3, 1.4.1.4
   H2O + NADP+ + L-Glutamate ⇌ H+ + Ammonium + NADPH + 2-Oxoglutarate  (cytosol)
   Genes: Psychrobacter_sp._S23_bc19__testmultiplegenomes.RAST.CDS.141 or Psychrobacter_sp._S23_bc19__testmultiplegenomes.RAST.CDS.142 or Psychrobacter_sp._S23_bc19__testmultiplegenomes.RAST.CDS.426

7. L Alanine 2 oxoglutarate aminotransferase, EC 2.6.1.2
   2-Oxoglutarate + L-Alanine ⇌ Pyruvate + L-Glutamate  (cytosol)
   Genes: Psychrobacter_sp._S23_bc19__testmultiplegenomes.RAST.CDS.1848

8. L Glutamate ammonia ligase ADP forming, EC 6.3.1.2
   ATP + Ammonium + L-Glutamate → H+ + ADP + Phosphate + L-Glutamine  (cytosol)
   Genes: Psychrobacter_sp._S23_bc19__testmultiplegenomes.RAST.CDS.1428

9. L Glutamine amidohydrolase, EC 3.5.1.2, 3.5.1.38, 6.3.5.4
   H2O + L-Glutamine → Ammonium + L-Glutamate  (cytosol)
   Genes: Psychrobacter_sp._S23_bc19__testmultiplegenomes.RAST.CDS.854 or Psychrobacter_sp._S23_bc19__testmultiplegenomes.RAST.CDS.2470 or Psychrobacter_sp._S23_bc19__testmultiplegenomes.RAST.CDS.856

10. S 1 pyrroline 5 carboxylate NADP plus oxidoreductase, EC 1.5.1.12
   2 H2O + NADP+ + 1-Pyrroline-5-carboxylate ⇌ H+ + NADPH + L-Glutamate  (cytosol)
   Genes: Psychrobacter_sp._S23_bc19__testmultiplegenomes.RAST.CDS.1027 or Psychrobacter_sp._S23_bc19__testmultiplegenomes.RAST.CDS.1028

11. L glutamine D fructose 6 phosphate isomerase deaminating, EC 2.6.1.16
   L-Glutamine + D-Fructose 6-phosphate ⇌ L-Glutamate + D-Glucosamine 6-phosphate  (cytosol)
   Genes: Psychrobacter_sp._S23_bc19__testmultiplegenomes.RAST.CDS.2992

12. L Aspartic acid oxygen oxidoreductase deaminating, EC 1.4.3.16, 1.4.3.2
   H2O + O2 + L-Aspartate → Ammonium + Hydrogen peroxide + Oxaloacetate  (cytosol)
   Genes: Psychrobacter_sp._S23_bc19__testmultiplegenomes.RAST.CDS.2099

13. L Citrulline L aspartate ligase AMP forming, EC 6.3.4.5
   ATP + L-Aspartate + L-Citrulline → 2 H+ + Diphosphate + AMP + N(omega)-(L-Arginino)succinate  (cytosol)
   Genes: Psychrobacter_sp._S23_bc19__testmultiplegenomes.RAST.CDS.509

14. 2 Nomega L argininosuccinate arginine lyase fumarate forming, EC 4.3.2.1
   N(omega)-(L-Arginino)succinate ⇌ Fumarate + L-Arginine  (cytosol)
   Genes: Psychrobacter_sp._S23_bc19__testmultiplegenomes.RAST.CDS.2744

15. Succinate semialdehyde NAD plus oxidoreductase, EC 1.2.1.16, 1.2.1.24
   H2O + NAD+ + Succinic semialdehyde → 2 H+ + NADH + Succinate  (cytosol)
   Genes: Psychrobacter_sp._S23_bc19__testmultiplegenomes.RAST.CDS.844 or Psychrobacter_sp._S23_bc19__testmultiplegenomes.RAST.CDS.517

16. Succinate semialdehyde NADP plus oxidoreductase, EC 1.2.1.16, 1.2.1.79
   H2O + NADP+ + Succinic semialdehyde → 2 H+ + NADPH + Succinate  (cytosol)
   Genes: Psychrobacter_sp._S23_bc19__testmultiplegenomes.RAST.CDS.842

Genes: Psychrobacter_sp._S23_bc19__testmultiplegenomes.RAST.CDS.142, Psychrobacter_sp._S23_bc19__testmultiplegenomes.RAST.CDS.141, Psychrobacter_sp._S23_bc19__testmultiplegenomes.RAST.CDS.495, Psychrobacter_sp._S23_bc19__testmultiplegenomes.RAST.CDS.1380, Psychrobacter_sp._S23_bc19__testmultiplegenomes.RAST.CDS.426, Psychrobacter_sp._S23_bc19__testmultiplegenomes.RAST.CDS.1428, Psychrobacter_sp._S23_bc19__testmultiplegenomes.RAST.CDS.854, Psychrobacter_sp._S23_bc19__testmultiplegenomes.RAST.CDS.2470, Psychrobacter_sp._S23_bc19__testmultiplegenomes.RAST.CDS.856, Psychrobacter_sp._S23_bc19__testmultiplegenomes.RAST.CDS.1848, Psychrobacter_sp._S23_bc19__testmultiplegenomes.RAST.CDS.1117, Psychrobacter_sp._S23_bc19__testmultiplegenomes.RAST.CDS.1154, Psychrobacter_sp._S23_bc19__testmultiplegenomes.RAST.CDS.721, Psychrobacter_sp._S23_bc19__testmultiplegenomes.RAST.CDS.995, Psychrobacter_sp._S23_bc19__testmultiplegenomes.RAST.CDS.2099, Psychrobacter_sp._S23_bc19__testmultiplegenomes.RAST.CDS.1799, Psychrobacter_sp._S23_bc19__testmultiplegenomes.RAST.CDS.1027, Psychrobacter_sp._S23_bc19__testmultiplegenomes.RAST.CDS.1028, Psychrobacter_sp._S23_bc19__testmultiplegenomes.RAST.CDS.844, Psychrobacter_sp._S23_bc19__testmultiplegenomes.RAST.CDS.517, Psychrobacter_sp._S23_bc19__testmultiplegenomes.RAST.CDS.842, Psychrobacter_sp._S23_bc19__testmultiplegenomes.RAST.CDS.2992, Psychrobacter_sp._S23_bc19__testmultiplegenomes.RAST.CDS.2744, Psychrobacter_sp._S23_bc19__testmultiplegenomes.RAST.CDS.509

Subsystem: Alanine, aspartate and glutamate metabolism